dipicolinate biosynthesis in an organism or community that the file does not name
Subsystem of BU (cumbof/muODE), a genome-scale metabolic model of an organism or community that the file does not name. It holds 3 reactions and 5 genes.

- ATP + L-Aspartate ⇌ ADP + 4-Phospho-L-aspartate in the cytosol. ATP:L-aspartate 4-phosphotransferase (EC 2.7.2.4), encoded by CP102263_1_1386 or CP102263_1_3345 or CP102263_1_398.
- Phosphate + NADP + L-Aspartate4-semialdehyde ⇌ H+ + NADPH + 4-Phospho-L-aspartate in the cytosol. L-Aspartate-4-semialdehyde:NADP+ oxidoreductase (phosphorylating) (EC 1.2.1.11), encoded by CP102263_1_515.
- Pyruvate + L-Aspartate4-semialdehyde → H+ + H2O + (2S,4S)-4-Hydroxy-2,3,4,5-tetrahydrodipicolinate in the cytosol. L-Aspartate-4-semialdehyde hydro-lyase (adding pyruvate and cyclizing) (EC 4.3.3.7), encoded by CP102263_1_3021.

Genes: CP102263_1_1386, CP102263_1_3345, CP102263_1_398, CP102263_1_515, CP102263_1_3021